Fatty acid activation in an organism or community that the file does not name
Subsystem of ML_bin_5_pep (JianfengLiu1/Biohydrogen_GEMs_iMeta), a genome-scale metabolic model of an organism or community that the file does not name. It holds 3 reactions and 1 gene.
The model file names no subsystems; reactions are grouped by the subsystem or pathway that their identifiers have in BiGG, VMH, KEGG or MetaCyc, so a group may be only a fragment of its pathway.

1. Fatty acid  CoA ligase  hexadecanoate (FACOAL160), EC 6.2.1.3
   ATP + Coenzyme A + Hexadecanoate (n-C16:0) → AMP + Palmitoyl-CoA (n-C16:0CoA) + Diphosphate  (cytosol)
   Genes: ML_bin_5_GM000308

2. Fatty acid  CoA ligase  hexadecenoate (FACOAL161)
   ATP + Coenzyme A + Hexadecenoate (n-C16:1) → AMP + Hexadecenoyl-CoA (n-C16:1CoA) + Diphosphate  (cytosol)
   Genes: ML_bin_5_GM000308

3. Fatty acid  CoA ligase  octadecenoate (FACOAL181)
   ATP + Coenzyme A + Octadecenoate (n-C18:1) → AMP + Octadecenoyl-CoA (n-C18:1CoA) + Diphosphate  (cytosol)
   Genes: ML_bin_5_GM000308